Lactobacillus reuteri strain TMW1.656 (Tjmoutinho/Lactobacillus): Peptidoglycan biosynthesis
Organism: Limosilactobacillus reuteri
7 reactions and 6 genes.
The model file names no subsystems; reactions are grouped by the subsystem or pathway that their identifiers have in BiGG, VMH, KEGG or MetaCyc, so a group may be only a fragment of its pathway.

1. UDP-N-acetylmuramoyl-L-alanyl-D-glutamate:L-lysine gamma-ligase (ADP-forming) (rxn02009_c), EC 6.3.2.7
   ATP + L-Lysine + UDP-N-acetylmuramoyl-L-alanyl-D-glutamate ⇌ ADP + Phosphate + H+ + UDP-N-acetylmuramoyl-L-alanyl-D-glutamyl-L-lysine  (cytosol)
   Genes: 1598__SBML_DOT[SBML_DOT__peg_._1031

2. Undecaprenyl-diphosphate phosphohydrolase (rxn03901_c), EC 3.6.1.27
   H2O + Bactoprenyl diphosphate → Phosphate + 2 H+ + Undecaprenylphosphate  (cytosol)

3. UDPMurAc(oyl-L-Ala-D-gamma-Glu-L-Lys-D-Ala-D-Ala):undecaprenyl-phosphate phospho-N-acetylmuramoyl-pentapeptide-transferase (rxn03903_c), EC 2.7.8.13
   Undecaprenylphosphate + UDPMurAc(oyl-L-Ala-D-gamma-Glu-L-Lys-D-Ala-D-Ala) ⇌ UMP + MurAc(oyl-L-Ala-D-gamma-Glu-L-Lys-D-Ala-D-Ala)-diphospho- undecaprenol  (cytosol)
   Genes: 1598__SBML_DOT[SBML_DOT__peg_._494

4. UDP-N-acetylmuramoyl-L-alanyl-gamma-D-glutamyl-meso-2,6-diaminopimeloyl-D-alanyl-D-alanine:undecaprenyl-phosphate phospho-N-acetylmuramoyl-pentapeptide-transferase (rxn03904_c), EC 2.7.8.13
   Undecaprenylphosphate + UDP-N-acetylmuramoyl-L-alanyl-D-glutamyl-6-carboxy-L-lysyl-D-alanyl- D-alanine ⇌ UMP + Undecaprenyl-diphospho-N-acetylmuramoyl-L-alanyl-D-glutamyl-meso-2-6-diaminopimeloyl-D-alanyl-D-alanine  (cytosol)
   Genes: 1598__SBML_DOT[SBML_DOT__peg_._494

5. UDP-N-acetyl-D-glucosamine:undecaprenyl-diphospho-N-acetylmuramoyl-L-alanyl-gamma-D-glutamyl-meso-2,6-diaminopimeloyl-D-alanyl-D-alanine 4-beta-N-acetylglucosaminlytransferase (rxn03408_c), EC 2.4.1.227
   UDP-N-acetylglucosamine + Undecaprenyl-diphospho-N-acetylmuramoyl-L-alanyl-D-glutamyl-meso-2-6-diaminopimeloyl-D-alanyl-D-alanine ⇌ UDP + Undecaprenyl-diphospho-N-acetylmuramoyl--N-acetylglucosamine-L-ala-D-glu-meso-2-6-diaminopimeloyl-D-ala-D-ala  (cytosol)
   Genes: 1598__SBML_DOT[SBML_DOT__peg_._496

6. UDP-N-acetyl-D-glucosamine:N-acetyl-alpha-D-muramyl(oyl-L-Ala-gamma-D-Glu-L-Lys-D-Ala-D-Ala)-diphosphoundecaprenol 4-beta-N-acetylglucosaminlytransferase (rxn03933_c), EC 2.4.1.227
   UDP-N-acetylglucosamine + MurAc(oyl-L-Ala-D-gamma-Glu-L-Lys-D-Ala-D-Ala)-diphospho- undecaprenol ⇌ UDP + Undecaprenyl-diphospho-N-acetylmuramoyl-(N-acetylglucosamine)-L-alanyl-gamma-D-glutamyl-L-lysyl-D-alanyl-D-alanine  (cytosol)
   Genes: 1598__SBML_DOT[SBML_DOT__peg_._496

7. Undecaprenyl-diphospho-N-acetylmuramoyl-(N-acetylglucosamine)-L-alanyl-gamma-D-glutamyl-L-lysyl-D-alanyl-D-alanine:ammonia ligase (ADP-forming) (rxn03407_c), EC 6.3.5.-
   ATP + NH3 + Undecaprenyl-diphospho-N-acetylmuramoyl-(N-acetylglucosamine)-L-alanyl-gamma-D-glutamyl-L-lysyl-D-alanyl-D-alanine → ADP + Phosphate + H+ + Undecaprenyl-diphospho-N-acetylmuramoyl-(N-acetylglucosamine)-L-alanyl-D-isoglutaminyl-L-lysyl-D-alanyl-D-alanine  (cytosol)
   Genes: 1598__SBML_DOT[SBML_DOT__peg_._1022 or 1598__SBML_DOT[SBML_DOT__peg_._1023 or 1598__SBML_DOT[SBML_DOT__peg_._1024